ModelinRefCondition_pgp160_c (bgoli/cbmpy-dev): Alternate Carbon Metabolism
Organism: an organism or community that the file does not name
19 reactions.
The model file names no subsystems; reactions are grouped by the subsystem or pathway that their identifiers have in BiGG, VMH, KEGG or MetaCyc, so a group may be only a fragment of its pathway.

1. UDPglucose--hexose-1-phosphate uridylyltransferase (UGLT), EC 2.7.7.12
   alpha-D-Galactose 1-phosphate + UDPglucose ⇌ UDPgalactose + D-Glucose 1-phosphate  (cytosol)

2. phosphoglucomutase (PGMT), EC 5.4.2.2, 5.4.2.5, 5.4.2.8
   D-Glucose 1-phosphate ⇌ D-Glucose 6-phosphate  (cytosol)

3. UDPglucose 4-epimerase (UDPG4E), EC 5.1.3.2
   UDPglucose ⇌ UDPgalactose  (cytosol)

4. lacaldehyde reductase (S-propane-1,2-diol forming) (LCARS), EC 1.1.1.77
   H+ + NADH + L-Lactaldehyde ⇌ NAD+ + (S)-Propane-1,2-diol  (cytosol)

5. D-fructokinase // D-fructose(D-mannose)kinase // fructokinase // fructokinase (phosphorylating) (HEX7), EC 2.7.1.1, 2.7.1.4
   ATP + D-Fructose → ADP + H+ + D-Fructose 6-phosphate  (cytosol)

6. mannose-6-phosphate isomerase (MAN6PI), EC 5.3.1.8
   D-Mannose 6-phosphate ⇌ D-Fructose 6-phosphate  (cytosol)

7. phosphopentomutase (PPM), EC 5.4.2, 5.4.2.2, 5.4.2.7
   alpha-D-Ribose 1-phosphate ⇌ alpha-D-Ribose 5-phosphate  (cytosol)

8. Phosphoglycolate phosphatase (PGLYCP), EC 3.1.3.18
   H2O + 2-Phosphoglycolate → Phosphate + Glycolate  (cytosol)

9. phosphomannomutase (PMANM), EC 5.4.2.8
   D-Mannose 1-phosphate ⇌ D-Mannose 6-phosphate  (cytosol)

10. Deoxyribokinase (DRBK), EC 2.7.1.15
   ATP + Deoxyribose → ADP + H+ + 2-Deoxy-D-ribose 5-phosphate  (cytosol)

11. deoxyribose-phosphate aldolase (DRPA), EC 4.1.2.4
   2-Deoxy-D-ribose 5-phosphate → Acetaldehyde + Glyceraldehyde 3-phosphate  (cytosol)

12. alcohol dehydrogenase (glycerol) (ALCD19), EC 1.1.1.21, 1.1.1.72
   H+ + NADH + D-Glyceraldehyde ⇌ NAD+ + Glycerol  (cytosol)

13. Glycerol dehydrogenase (GLYCDx), EC 1.1.1.6
   NAD+ + Glycerol → H+ + NADH + Dihydroxyacetone  (cytosol)

14. glycerol kinase (GLYK), EC 2.7.1.30
   ATP + Glycerol → ADP + H+ + Glycerol 3-phosphate  (cytosol)

15. glycerol-3-phosphate dehydrogenase (NAD) (G3PD2), EC 1.1.1.94
   NAD+ + Glycerol 3-phosphate ⇌ H+ + NADH + Dihydroxyacetone phosphate  (cytosol)

16. Phosphofructokinase (2) (PFK_2), EC 2.7.1.11, 2.7.1.144, 2.7.1.56
   ATP + D-Tagatose 6-phosphate → ADP + H+ + D-Tagatose 1,6-biphosphate  (cytosol)

17. Cytidine hydrolase (CYTDH), EC 3.2.2.3, 3.2.2.8
   H2O + Cytidine → Cytosine + D-Ribose  (cytosol)

18. ribokinase (RBK), EC 2.7.1.15
   ATP + D-Ribose → ADP + H+ + alpha-D-Ribose 5-phosphate  (cytosol)

19. tartronate semialdehyde reductase (TRSARr), EC 1.1.1, 1.1.1.60
   H+ + NADH + 2-Hydroxy-3-oxopropanoate ⇌ NAD+ + (R)-Glycerate  (cytosol)